Cardiolipin Biosynthesis CL(8:0/16:0/18:0/19:0) (SMP0234416)

Organism: Homo sapiens
Category: Metabolite Pathway / Metabolic

Summary
Cardiolipin (CL) is an important component of the inner mitochondrial membrane where it constitutes about 20% of the total lipid composition. It is essential for the optimal function of numerous enzymes that are involved in mitochondrial energy metabolism (Wikipedia). Cardiolipin biosynthesis occurs mainly in the mitochondria, but there also exists an alternative synthesis route for CDP-diacylglycerol that takes place in the endoplasmic reticulum. This second route may supplement this pathway. All membrane-localized enzymes are coloured dark green in the image. First, dihydroxyacetone phosphate (or glycerone phosphate) from glycolysis is used by the cytosolic enzyme glycerol-3-phosphate dehydrogenase [NAD(+)] to synthesize sn-glycerol 3-phosphate. Second, the mitochondrial outer membrane enzyme glycerol-3-phosphate acyltransferase esterifies an acyl-group to the sn-1 position of sn-glycerol 3-phosphate to form 1-acyl-sn-glycerol 3-phosphate (lysophosphatidic acid or LPA). Third, the enzyme 1-acyl-sn-glycerol-3-phosphate acyltransferase converts LPA into phosphatidic acid (PA or 1,2-diacyl-sn-glycerol 3-phosphate) by esterifying an acyl-group to the sn-2 position of the glycerol backbone. PA is then transferred to the inner mitochondrial membrane to continue cardiolipin synthesis. Fourth, magnesium-dependent phosphatidate cytidylyltransferase catalyzes the conversion of PA into CDP-diacylglycerol. Fifth, CDP-diacylglycerol--glycerol-3-phosphate 3-phosphatidyltransferase synthesizes phosphatidylglycerophosphate (PGP). Sixth, phosphatidylglycerophosphatase and protein-tyrosine phosphatase dephosphorylates PGP to form phosphatidylglycerol (PG). Last, cardiolipin synthase catalyzes the synthesis of cardiolipin by transferring a phosphatidyl group from a second CDP-diacylglycerol to PG. It requires a divalent metal cation cofactor.

Proteins
Glycerol-3-phosphate dehydrogenase [NAD(+)], cytoplasmic (GPD1, P21695); 1-Acyl-sn-glycerol-3-phosphate acyltransferase epsilon (AGPAT5, Q9NUQ2); Phosphatidate cytidylyltransferase 2 (CDS2, O95674); CDP-diacylglycerol--glycerol-3-phosphate 3-phosphatidyltransferase, mitochondrial (PGS1, Q32NB8); Phosphatidylglycerophosphatase and protein-tyrosine phosphatase 1 (PTPMT1, Q8WUK0); Cardiolipin synthase (CRLS1, Q9UJA2); Glycerol-3-phosphate acyltransferase

Genes in the diagram
GPAM

Metabolites
Coenzyme A; Cytidine monophosphate; Cytidine triphosphate; Dihydroxyacetone phosphate; Glycerol 3-phosphate; Hydrogen Ion; LysoPA(8:0/0:0); NAD; NADH; Octanoyl-CoA; PA(8:0/16:0); PG(16:0/16:0); Phosphate; Pyrophosphate; Water

Reactions among these elements
1. Dihydroxyacetone phosphate + NADH => Glycerol 3-phosphate + NAD; catalysed by Glycerol-3-phosphate dehydrogenase [NAD(+)], cytoplasmic (GPD1)
2. Octanoyl-CoA + Glycerol 3-phosphate => Coenzyme A + LysoPA(8:0/0:0); catalysed by Glycerol-3-phosphate acyltransferase (GPAM)

References
PMID 16678169, PMID 21173190, PMID 22409430, PMID 18238778, PMID 16460752, PMID 24549054, PMID 7772607, PMID 14702039, PMID 17974005